bin33.mdl (vicru93/Community-scale-metabolic-modelling-in-AD): Phenylalanine, tyrosine and tryptophan biosynthesis
Organism: an organism or community that the file does not name
3 reactions and 1 gene.
The model file names no subsystems; reactions are grouped by the subsystem or pathway that their identifiers have in BiGG, VMH, KEGG or MetaCyc, so a group may be only a fragment of its pathway.

reaction | equation | compartment | EC | gene rule | PMID
rxn01270_c0: L-arogenate:2-oxoglutarate aminotransferase | Oxaloacetate + Pretyrosine <-> L-Aspartate + Prephenate | cytosol | 2.6.1.78, 2.6.1.57 | bin33_SPAdes_re-assembly_contigs.fa_assembly.RAST.CDS.1147 | -
rxn01000_c0: prephenate hydro-lyase (decarboxylating; phenylpyruvate-forming) | H+ + Prephenate -> H2O + CO2 + Phenylpyruvate | cytosol | 4.2.1.51, 4.2.1.91 | - | -
rxn01256_c0: Chorismate pyruvatemutase | Chorismate -> Prephenate | cytosol | 5.4.99.5 | - | -